A KEGG organism pathway
Organism: Streptomyces sp. Mg1 (Prokaryotes > Bacteria > Actinomycetota > Streptomyces)
Derived from the reference map by orthology, which does not show that the pathway is active here.

Reactions:
* 3-Hydroxy-3-(4-methylpent-3-en-1-yl)glutaryl-CoA => 7-Methyl-3-oxo-6-octenoyl-CoA. 3-Hydroxy-3-(4-methylpent-3-en-1-yl)glutaryl-CoA <=> 7-Methyl-3-oxo-6-octenoyl-CoA + Acetate (R08090, EC 4.1.3.4). Catalysed by hydroxymethylglutaryl-CoA lyase: M444_13325.
* 7-Methyl-3-oxo-6-octenoyl-CoA => 5-Methylhex-4-enoyl-CoA. 7-Methyl-3-oxo-6-octenoyl-CoA + CoA <=> 5-Methylhex-4-enoyl-CoA + Acetyl-CoA (R08091, EC 2.3.1.16). Catalysed by acetyl-CoA acyltransferase: M444_10275, M444_11690, M444_11805, M444_26475.
* (2E)-5-Methylhexa-2,4-dienoyl-CoA => 3-Hydroxy-5-methylhex-4-enoyl-CoA. (2E)-5-Methylhexa-2,4-dienoyl-CoA + H2O <=> 3-Hydroxy-5-methylhex-4-enoyl-CoA (R08093, EC 4.2.1.17). Catalysed by enoyl-CoA hydratase: M444_23995, M444_29270; 3-hydroxyacyl-CoA dehydrogenase / enoyl-CoA hydratase / 3-hydroxybutyryl-CoA epimerase: M444_28005.
* 3-Hydroxy-5-methylhex-4-enoyl-CoA => 5-Methyl-3-oxo-4-hexenoyl-CoA. 3-Hydroxy-5-methylhex-4-enoyl-CoA + NAD+ <=> 5-Methyl-3-oxo-4-hexenoyl-CoA + NADH + H+ (R08094, EC 1.1.1.35). Catalysed by 3-hydroxyacyl-CoA dehydrogenase / enoyl-CoA hydratase / 3-hydroxybutyryl-CoA epimerase: M444_28005.
* 5-Methyl-3-oxo-4-hexenoyl-CoA => 3-Methylcrotonyl-CoA. 5-Methyl-3-oxo-4-hexenoyl-CoA + CoA <=> 3-Methylcrotonyl-CoA + Acetyl-CoA (R08095, EC 2.3.1.16). Catalysed by acetyl-CoA acyltransferase: M444_10275, M444_11690, M444_11805, M444_26475.
* cis-2-Methyl-5-isopropylhexa-2,5-dienoyl-CoA => 3-Hydroxy-2,6-dimethyl-5-methylene-heptanoyl-CoA. cis-2-Methyl-5-isopropylhexa-2,5-dienoyl-CoA + H2O <=> 3-Hydroxy-2,6-dimethyl-5-methylene-heptanoyl-CoA (R06411, EC 4.2.1.17). Catalysed by enoyl-CoA hydratase: M444_23995, M444_29270; 3-hydroxyacyl-CoA dehydrogenase / enoyl-CoA hydratase / 3-hydroxybutyryl-CoA epimerase: M444_28005.
* trans-2-Methyl-5-isopropylhexa-2,5-dienoyl-CoA => 3-Hydroxy-2,6-dimethyl-5-methylene-heptanoyl-CoA. trans-2-Methyl-5-isopropylhexa-2,5-dienoyl-CoA + H2O <=> 3-Hydroxy-2,6-dimethyl-5-methylene-heptanoyl-CoA (R06412, EC 4.2.1.17). Catalysed by enoyl-CoA hydratase: M444_23995, M444_29270; 3-hydroxyacyl-CoA dehydrogenase / enoyl-CoA hydratase / 3-hydroxybutyryl-CoA epimerase: M444_28005.

Compounds on the reference map, across all species:
Acetyl-CoA; 2-Methylpropanoyl-CoA; (+)-Camphor; (-)-Camphor; 3-(4-Methylpent-3-en-1-yl)pent-2-enedioyl-CoA; Geranial; Geraniol; Geranoyl-CoA; alpha-Pinene-oxide; 5-Oxo-1,2-campholide; (+)-Bornane-2,5-dione; 3-Methylcrotonyl-CoA; (+)-exo-5-Hydroxycamphor; (Z)-2-Methyl-5-isopropylhexa-2,5-dienal; 3-Hydroxy-3-(4-methylpent-3-en-1-yl)glutaryl-CoA; [(1R)-2,2,3-Trimethyl-5-oxocyclopent-3-enyl]acetyl-CoA; cis-Citral; (R)-(+)-Citronellal; beta-Citronellol; Nerol; alpha-Pinene; Pinocarvone; (S)-(-)-Citronellal; (-)-Citronellol; Myrtenol; Myrtenal; Myrtenic acid; Pinocarveol; trans-2-Methyl-5-isopropylhexa-2,5-dienal; trans-2-Methyl-5-isopropylhexa-2,5-dienoic acid; cis-2-Methyl-5-isopropylhexa-2,5-dienoic acid; trans-2-Methyl-5-isopropylhexa-2,5-dienoyl-CoA; cis-2-Methyl-5-isopropylhexa-2,5-dienoyl-CoA; 3-Hydroxy-2,6-dimethyl-5-methylene-heptanoyl-CoA; 2,6-Dimethyl-5-methylene-3-oxo-heptanoyl-CoA; 3-Isopropylbut-3-enoyl-CoA; 3-Isopropyl-3-butenoic acid; Geranic acid; Citronellate; Citronellyl-CoA; trans-Geranyl-CoA; 7-Methyl-3-oxo-6-octenoyl-CoA; (2E)-5-Methylhexa-2,4-dienoyl-CoA; 3-Hydroxy-5-methylhex-4-enoyl-CoA; 5-Methylhex-4-enoyl-CoA; 5-Methyl-3-oxo-4-hexenoyl-CoA; [(1R)-2,2,3-Trimethyl-5-oxocyclopent-3-enyl]acetate; Bornane-2,6-dione; [(2R)-3,3,4-Trimethyl-6-oxo-3,6-dihydro-1H-pyran-2-yl]acetyl-CoA; (+)-6-exo-Hydroxycamphor; (+)-6-endo-Hydroxycamphor; [(1S)-4-Hydroxy-2,2,3-trimethylcyclopent-3-enyl]acetate; (-)-Bornane-2,5-dione; (-)-5-Oxo-1,2-campholide; (-)-3-exo-Hydroxycamphor

This pathway is Pinene, camphor and geraniol degradation - Streptomyces sp. Mg1.
KEGG pathway strm00907
Class: Metabolism > Metabolism of terpenoids and polyketides

Related pathways:
* Valine, leucine and isoleucine degradation; Limonene degradation
